Nucleotide salvage pathway in Bacillus mycoides CER074
Subsystem of AGORA2 Bacillus mycoides CER074, a genome-scale metabolic model of Bacillus mycoides CER074, version 2.01. It holds 4 reactions and 7 genes.

reaction | equation | compartment | EC | gene rule | PMID
ADPT: Adenine Phosphoribosyltransferase | Adenine + 5-Phospho-alpha-D-ribose 1-diphosphate => AMP + Diphosphate | cytosol | 2.4.2.7, 2.4.2.8 | WP_002015305.1 or IEY_RS05695 | -
GUAPRT: Guanine Phosphoribosyltransferase | Guanine + 5-Phospho-alpha-D-ribose 1-diphosphate => GMP + Diphosphate | cytosol | 2.4.2.22, 2.4.2.7, 2.4.2.8 | IEY_RS03685 or IEY_RS00080 | -
HXPRT: Hypoxanthine Phosphoribosyltransferase (Hypoxanthine) | Hypoxanthine + 5-Phospho-alpha-D-ribose 1-diphosphate => IMP + Diphosphate | cytosol | 2.4.2.8 | IEY_RS00080 or IEY_RS03685 | -
UPPRT: uracil phosphoribosyltransferase | 5-Phospho-alpha-D-ribose 1-diphosphate + uracil => Diphosphate + UMP | cytosol | 2.4.2.9 | IEY_RS08260 and (IEY_RS08260 or WP_002034907.1 or IEY_RS01290) | -